Glycine, serine, alanine, and threonine metabolism in Streptococcus agalactiae MRI Z1 035
Subsystem of AGORA2 Streptococcus agalactiae MRI Z1 035, a genome-scale metabolic model of Streptococcus agalactiae MRI Z1 035, version 2.01. It holds 17 reactions and 24 genes.

1. O3-Acetyl-L-serine acetate-lyase (adding 3,4-dihydroxypyridin-1-yl) (ALSAR)
   3,4-Dihydroxypyridine + O-Acetyl-L-serine <-> 3-(3,4-Dihydroxypyridin-1-yl)-L-alanine + Acetate + 2 H+  (cytosol)
   Genes: WP_000262522.1 or SAG0144_RS118750

2. aspartate kinase, irreversible (ASPKi)
   L-aspartate + ATP -> 4-Phospho-L-aspartate + ADP  (cytosol)
   Genes: SAG0144_RS120440

3. aspartate-semialdehyde dehydrogenase (ASAD), EC 1.2.1.11
   L-Aspartate 4-semialdehyde + NADP+ + phosphate <-> 4-Phospho-L-aspartate + H+ + NADPH  (cytosol)
   Genes: (WP_000542446.1 or SAG0144_RS121485) or (WP_000542446.1 or SAG0144_RS121485)
   MetaNetX MNXR832

4. choline dehydrogenase (CHOLD), EC 1.1.1.-, 1.1.1.1
   Choline + NAD+ -> betaine aldehyde + H+ + NADH  (cytosol)
   Genes: SAG0144_RS115960 or SAG0144_RS115955 or QOR44_RS07990
   Rhea 33054; KEGG R08557; MetaNetX MNXR96697

5. glycine cleavage complex (GCCb), EC 2.1.2.10
   S-Aminomethyldihydrolipoylprotein + 5,6,7,8-Tetrahydrofolate -> Dihydrolipolprotein + 5,10-Methylenetetrahydrofolate + Ammonium  (cytosol)
   Genes: WP_000686116.1 or SAG0144_RS116090
   MetaNetX MNXR82977

6. Glycine Hydroxymethyltransferase, Reversible (GHMT2r), EC 2.1.2.1
   L-serine + 5,6,7,8-Tetrahydrofolate <-> Glycine + H2O + 5,10-Methylenetetrahydrofolate  (cytosol)
   Genes: WP_000575545.1 or SAG0144_RS118120
   Rhea 15484; KEGG R00945; MetaNetX MNXR100142

7. Threonine Aldolase (THRAr), EC 4.1.2.5
   L-threonine <-> Acetaldehyde + Glycine  (cytosol)
   Genes: SAG0144_RS115350
   MetaNetX MNXR5055

8. glycerate dehydrogenase (GLYD), EC 1.1.1.29
   H+ + 3-hydroxypyruvate + NADH <-> D-glycerate + NAD+  (cytosol)
   Genes: SAG0144_RS115105 or SAG0144_RS115105 or SAG0144_RS115105
   MetaNetX MNXR2769

9. Glycerate dehydrogenase (NADP) (GLYDy), EC 1.1.1.79, 1.1.1.81
   H+ + 3-hydroxypyruvate + NADPH <-> D-glycerate + NADP+  (cytosol)
   Genes: SAG0144_RS115105 or SAG0144_RS115105
   MetaNetX MNXR3016

10. homoserine dehydrogenase (NADH) (HSDx), EC 1.1.1.3
   L-homoserine + NAD+ <-> L-Aspartate 4-semialdehyde + H+ + NADH  (cytosol)
   Genes: (WP_000152823.1 or SAG0144_RS118525) or (WP_000152823.1 or SAG0144_RS118525)
   MetaNetX MNXR3044

11. homoserine dehydrogenase (NADPH) (HSDy), EC 1.1.1.3
   L-homoserine + NADP+ <-> L-Aspartate 4-semialdehyde + H+ + NADPH  (cytosol)
   Genes: (WP_000152823.1 or SAG0144_RS118525) or (SAG0144_RS118525 or WP_000152823.1)
   MetaNetX MNXR3045

12. homoserine kinase (HSK), EC 2.7.1.39
   ATP + L-homoserine -> ADP + H+ + O-phosphonato-L-homoserine(2-)  (cytosol)
   Genes: SAG0144_RS118520 or WP_001220331.1
   Rhea 13988; KEGG R01771; MetaNetX MNXR100737

13. Threonine Synthase (THRS), EC 4.2.3.1
   H2O + O-phosphonato-L-homoserine(2-) -> phosphate + L-threonine  (cytosol)
   Genes: SAG0144_RS115950 or WP_001029130.1
   KEGG R01466; MetaNetX MNXR104846

14. L-Threonine Deaminase (THRD_L), EC 4.3.1.19
   L-threonine -> 2-Oxobutanoate + Ammonium  (cytosol)
   KEGG R00996; MetaNetX MNXR104714

15. 3-Phospho-D-glycerateNAD+ 2-oxidoreductase (PGCDr), EC 1.1.1.95
   3-Phospho-D-glycerate + NAD+ <-> 3-phosphonatooxypyruvate(3-) + H+ + NADH  (cytosol)
   Genes: SAG0144_RS120675
   MetaNetX MNXR4184

16. Phosphoserine Transaminase (PSERT), EC 2.6.1.52
   3-phosphonatooxypyruvate(3-) + L-glutamate -> 2-Oxoglutarate + O-Phospho-L-serine  (cytosol)
   Genes: WP_000158397.1 or SAG0144_RS120685
   Rhea 14332; KEGG R04173; MetaNetX MNXR103225

17. Phosphoserine Phosphatase (L-Serine) (PSP_L), EC 3.1.3.3
   H2O + O-Phospho-L-serine -> phosphate + L-serine  (cytosol)
   Genes: SAG0144_RS117955
   Rhea 21211; KEGG R00582; MetaNetX MNXR103260